A KEGG organism pathway
Organism: Shigella flexneri 301 (serotype 2a) (Prokaryotes > Bacteria > Enterobacteria > Shigella)
The steps and any description are KEGG's general ones. This genome's genes are matched to them by orthology.

Reaction sequence 1:
1. L-Glutamate => N-Acetyl-L-glutamate. Acetyl-CoA + L-Glutamate <=> CoA + N-Acetyl-L-glutamate (R00259, EC 2.3.1.1). Catalysed by amino-acid N-acetyltransferase: argA (SF2829).
2. N-Acetyl-L-glutamate => N-Acetyl-L-glutamate 5-phosphate. ATP + N-Acetyl-L-glutamate <=> ADP + N-Acetyl-L-glutamate 5-phosphate (R02649, EC 2.7.2.8). Catalysed by acetylglutamate kinase: argB (SF4036).
3. N-Acetyl-L-glutamate 5-phosphate => N-Acetyl-L-glutamate 5-semialdehyde. N-Acetyl-L-glutamate 5-semialdehyde + Orthophosphate + NADP+ <=> N-Acetyl-L-glutamate 5-phosphate + NADPH + H+ (R03443, EC 1.2.1.38). Catalysed by N-acetyl-gamma-glutamyl-phosphate reductase: argC (SF4035).
4. N-Acetyl-L-glutamate 5-semialdehyde => N-Acetylornithine. N-Acetylornithine + 2-Oxoglutarate <=> N-Acetyl-L-glutamate 5-semialdehyde + L-Glutamate (R02283, EC 2.6.1.11). Catalysed by acetylornithine/N-succinyldiaminopimelate aminotransferase: argD (SF3378).
5. N-Acetylornithine => L-Ornithine. N-Acetylornithine + H2O <=> Acetate + L-Ornithine (R00669, EC 3.5.1.16). Catalysed by acetylornithine deacetylase: argE (SF4034).

Reaction sequence 2:
1. Carbamoyl phosphate + L-Ornithine => L-Citrulline. Carbamoyl phosphate + L-Ornithine <=> Orthophosphate + L-Citrulline (R01398, EC 2.1.3.3). Catalysed by ornithine carbamoyltransferase: argI (SF4235).
2. L-Citrulline + L-Aspartate => N-(L-Arginino)succinate. ATP + L-Citrulline + L-Aspartate <=> AMP + Diphosphate + N-(L-Arginino)succinate (R01954, EC 6.3.4.5). Catalysed by argininosuccinate synthase: argG (SF3213).
3. N-(L-Arginino)succinate => L-Arginine + Fumarate. N-(L-Arginino)succinate <=> Fumarate + L-Arginine (R01086, EC 4.3.2.1). Catalysed by argininosuccinate lyase: argH (SF4037).

Reaction sequence 3 (genes listed for only part of it):
1. Ammonia => L-Glutamine. ATP + L-Glutamate + Ammonia <=> ADP + Orthophosphate + L-Glutamine (R00253, EC 6.3.1.2). Catalysed by glutamine synthetase: glnA (SF3940).
2. L-Glutamine => Carbamoyl phosphate. 2 ATP + L-Glutamine + HCO3- + H2O <=> 2 ADP + Orthophosphate + L-Glutamate + Carbamoyl phosphate (R00575, EC 6.3.5.5). Catalysed by carbamoyl-phosphate synthase large subunit: carB (SF0030); carbamoyl-phosphate synthase small subunit: carA (SF0029).
3. Carbamoyl phosphate => L-Citrulline. Reaction R01398 (argI), as in step 1 of reaction sequence 2.
4. L-Citrulline => N-(L-Arginino)succinate. Reaction R01954 (argG), as in step 2 of reaction sequence 2.
5. N-(L-Arginino)succinate => L-Arginine. Reaction R01086 (argH), as in step 3 of reaction sequence 2.
6. L-Arginine => CO2 + Ammonia. Reaction R13308. No gene is listed for this step.

Further reactions:
N-Acetyl-L-citrulline => L-Citrulline. N-Acetyl-L-citrulline + H2O <=> Acetate + L-Citrulline (R09107, EC 3.5.1.16). Catalysed by acetylornithine deacetylase: argE.
Ammonia <=> Carbamoyl phosphate. ATP + Ammonia + HCO3- <=> ADP + Carbamoyl phosphate + H2O (R00150, EC 2.7.2.2). Catalysed by carbamate kinase: arcC (SF0452).
L-Glutamate <=> Ammonia. L-Glutamate + NADP+ + H2O <=> 2-Oxoglutarate + Ammonia + NADPH + H+ (R00248, EC 1.4.1.4). Catalysed by glutamate dehydrogenase (NADP+): gdhA (SF1462).
L-Glutamine => Ammonia. L-Glutamine + H2O <=> L-Glutamate + Ammonia (R00256, EC 3.5.1.2, 6.3.5.5). Catalysed by glutaminase: ybaS (SF0430), yneH (SF1569); carbamoyl-phosphate synthase large subunit: carB; carbamoyl-phosphate synthase small subunit: carA.
2-Oxoglutarate => L-Glutamate. L-Alanine + 2-Oxoglutarate <=> Pyruvate + L-Glutamate (R00258, EC 2.6.1.2). Catalysed by alanine-synthesizing transaminase: SF2366.
2-Oxoglutarate => L-Glutamate. L-Aspartate + 2-Oxoglutarate <=> Oxaloacetate + L-Glutamate (R00355, EC 2.6.1.1). Catalysed by aspartate aminotransferase: aspC (SF0925).

The pathway described above: Arginine biosynthesis - Shigella flexneri 301 (serotype 2a)
KEGG pathway sfl00220
Class: Metabolism > Amino acid metabolism

Modules complete in this genome:
Ornithine biosynthesis, glutamate => ornithine (M00028)
Arginine biosynthesis, ornithine => arginine (M00844)
